Terpenoid backbone biosynthesis in Escherichia coli 5 2239
Subsystem of AGORA2 Escherichia coli 5 2239, a genome-scale metabolic model of Escherichia coli 5 2239, version 2.01. It holds 20 reactions and 17 genes.

1. 1-deoxy-D-xylulose 5-phosphate synthase, EC 4.1.3.37
   Glyceraldehyde 3-phosphate + H+ + Pyruvate -> CO2 + 1-deoxy-D-xylulose 5-phosphate  (cytosol)
   Genes: 1005452.3.783.peg
   MetaNetX MNXR55306

2. 1-deoxy-D-xylulose reductoisomerase, reversible, EC 1.1.1.267
   1-deoxy-D-xylulose 5-phosphate + H+ + NADPH <-> 2-C-methyl-D-erythritol 4-phosphate + NADP+  (cytosol)
   Genes: BD27_RS02220 or WP_000811924.1
   MetaNetX MNXR1818

3. 2-C-methyl-D-erythritol 4-phosphate cytidylyltransferase, EC 2.7.7.60
   2-C-methyl-D-erythritol 4-phosphate + CTP + H+ -> 4-(cytidine 5-diphospho)-2-C-methyl-D-erythritol + Diphosphate  (cytosol)
   Genes: BD27_RS19225 or WP_000246158.1
   MetaNetX MNXR69431

4. 4-(cytidine 5-diphospho)-2-C-methyl-D-erythritol kinase, EC 2.7.1.148
   4-(cytidine 5-diphospho)-2-C-methyl-D-erythritol + ATP -> 2-phospho-4-(cytidine 5-diphospho)-2-C-methyl-D-erythritol + ADP + H+  (cytosol)
   Genes: BD27_RS10215
   MetaNetX MNXR1102

5. 2-C-methyl-D-erythritol 2,4-cyclodiphosphate synthase, EC 4.6.1.12
   2-phospho-4-(cytidine 5-diphospho)-2-C-methyl-D-erythritol -> 2-C-methyl-D-erythritol 2,4-cyclodiphosphate + CMP  (cytosol)
   Genes: WP_001219242.1 or BD27_RS19220
   MetaNetX MNXR3474

6. 2C-methyl-D-erythritol 2,4 cyclodiphosphate dehydratase, EC 1.17.7.1
   2-C-methyl-D-erythritol 2,4-cyclodiphosphate + NADH -> 1-hydroxy-2-methyl-2-(E)-butenyl 4-diphosphate + H2O + NAD+  (cytosol)
   Genes: BD27_RS18110
   MetaNetX MNXR55700

7. 1-hydroxy-2-methyl-2-(E)-butenyl 4-diphosphate reductase (dmpp), EC 1.17.1.2
   1-hydroxy-2-methyl-2-(E)-butenyl 4-diphosphate + H+ + NADH -> Dimethylallyl diphosphate + H2O + NAD+  (cytosol)
   Genes: WP_001166395.1 or BD27_RS01480
   MetaNetX MNXR68731

8. Dimethylallyl-diphosphate:aspulvinone-E dimethylallyltransferase
   Aspulvinone E + 2 Dimethylallyl diphosphate <-> Aspulvinone H + 2 Diphosphate  (cytosol)
   Genes: BD27_RS26470

9. 4-hydroxy-3-methylbut-2-enyl diphosphate reductase (NADP), reversible, EC 1.17.1.2
   1-hydroxy-2-methyl-2-(E)-butenyl 4-diphosphate + H+ + NADPH <-> Dimethylallyl diphosphate + H2O + NADP+  (cytosol)
   Genes: WP_001166395.1 or BD27_RS01480
   MetaNetX MNXR71767

10. dimethylallyl-diphosphate:leachianone-G 2-dimethylallyltransferase
   Dimethylallyl diphosphate + Leachianone G <-> Diphosphate + Sophoraflavanone G  (cytosol)
   Genes: BD27_RS27225

11. dimethylallyl-diphosphate:naringenin 8-dimethylallyltransferase
   Dimethylallyl diphosphate + Naringenin <-> Flavaprenin + Diphosphate  (cytosol)
   Genes: BD27_RS25860

12. 1-hydroxy-2-methyl-2-(E)-butenyl 4-diphosphate reductase (ipdp), EC 1.17.1.2
   1-hydroxy-2-methyl-2-(E)-butenyl 4-diphosphate + H+ + NADH -> H2O + Isopentenyl diphosphate + NAD+  (cytosol)
   Genes: BD27_RS01480 or WP_001166395.1
   MetaNetX MNXR55660

13. geranylgeranyltranstransferase, EC 2.5.1.81
   2-trans,6-trans,10-trans-geranylgeranyl diphosphate(3-) + Isopentenyl diphosphate -> all-trans-Pentaprenyl diphosphate + Diphosphate  (cytosol)
   Genes: BD27_RS21635 or WP_001047341.1
   MetaNetX MNXR71442

14. trans-pentaprenyltranstransferase, EC 2.5.1.90
   Isopentenyl diphosphate + all-trans-Pentaprenyl diphosphate -> all-trans-Hexaprenyl diphosphate + Diphosphate  (cytosol)
   Genes: WP_001047341.1 or BD27_RS21635
   MetaNetX MNXR74519

15. trans-hexaprenyltranstransferase, EC 2.5.1.30
   all-trans-Hexaprenyl diphosphate + Isopentenyl diphosphate -> all-trans-Heptaprenyl diphosphate + Diphosphate  (cytosol)
   Genes: BD27_RS21635 or WP_001047341.1
   MetaNetX MNXR69238

16. all-trans-Heptaprenyltransferase, EC 2.5.1.90
   all-trans-Heptaprenyl diphosphate + Isopentenyl diphosphate -> all-trans-Octaprenyl diphosphate + Diphosphate  (cytosol)
   Genes: BD27_RS21635 or WP_001047341.1
   MetaNetX MNXR74518

17. prenyl transferase, EC 2.5.1.30
   Farnesyl diphosphate + 4 Isopentenyl diphosphate -> all-trans-Heptaprenyl diphosphate + 4 Diphosphate  (cytosol)

18. isopentenyl-diphosphateNAD(P)+ oxidoreductase, EC 1.17.1.2
   1-hydroxy-2-methyl-2-(E)-butenyl 4-diphosphate + H+ + NADPH -> H2O + Isopentenyl diphosphate + NADP+  (cytosol)
   Genes: WP_001166395.1 or BD27_RS01480
   MetaNetX MNXR57060

19. S-prenyl-L-cysteine:oxygen oxidoreductase
   H2O + O2 + Prenyl-L-cysteine -> L-cysteine + Hydrogen peroxide + Prenal  (cytosol)
   Genes: WP_001301936.1

20. solanesyl-diphosphate:4-hydroxybenzoate nonaprenyltransferase
   4-hydroxybenzoate + all-trans-Nonaprenyl diphosphate; solanesyl diphosphate <-> Nonaprenyl-4-hydroxybenzoate + Diphosphate  (cytosol)
   Genes: BD27_RS26470